Xylene degradation in Streptomyces albus J1074
Subsystem of Path2Models BMID000000142451, a genome-scale metabolic model of Streptomyces albus J1074. It holds 2 reactions and 2 genes.
The model assigns no subsystems; reactions are grouped by the KEGG pathway of their KEGG reaction, so a group may be only a fragment of its pathway. Arrows are two-way because the pipeline did not curate directions.

reaction | equation | compartment | EC | gene rule | PMID
R05247 | H(+) + NADH(2-) + dioxygen + p-cumate <=> cis-5,6-dihydroxy-4-isopropylcyclohexa-1,3-dienecarboxylate + NAD(+) | intracellular | 1.13.11.-, 1.14.12.- | XNR_4939 | -
2-Hydroxy-5-methyl-cis,cis-muconate 2-Oxo-5-methyl-cis-muconate isomerase | 2-Hydroxy-5-methyl-cis,cis-muconate <=> 5-methyl-2-oxo-3-hexene-1,6-dioate | intracellular | 5.3.2.- | XNR_5635 | -

Genes: XNR_4939, XNR_5635